BiGGr 562_29139: Metabolite Repair
Organism: Escherichia coli (genome 562.29139)
8 reactions and 2 genes.
The model file names no subsystems; reactions are grouped by the subsystem or pathway that their identifiers have in BiGG, VMH, KEGG or MetaCyc, so a group may be only a fragment of its pathway.

1. NADPHX dehydratase
   ADP(3-) + (S)-NADPHX(4-) → adenosine 5'-monophosphate(2-) + hydron + NADPH(4-) + phosphate  (cytosol)
   Genes: MJBMFKBN_00346
   Rhea 32235

2. NADPH hydratase
   H2O + NADPH(4-) → (R)-NADPHX(4-)  (cytosol)
   Genes: MJBMFKBN_02986
   Rhea 57368

3. NADPHX epimerase
   (R)-NADPHX(4-) ⇌ (S)-NADPHX(4-)  (cytosol)
   Genes: MJBMFKBN_00346
   Rhea 32227

4. NADPH hydratase
   H2O + NADPH(4-) → (S)-NADPHX(4-)  (cytosol)
   Genes: MJBMFKBN_02986
   Rhea 57372

5. NADH hydratase
   H2O + NADH(2-) → (R)-NADHX(2-)  (cytosol)
   Genes: MJBMFKBN_02986
   Rhea 57360

6. NADHX epimerase
   (S)-NADHX(2-) ⇌ (R)-NADHX(2-)  (cytosol)
   Genes: MJBMFKBN_00346
   Rhea 32215

7. NADHX dehydratase
   ADP(3-) + (S)-NADHX(2-) → adenosine 5'-monophosphate(2-) + hydron + NADH(2-) + phosphate  (cytosol)
   Genes: MJBMFKBN_00346
   Rhea 32223

8. NADH hydratase
   H2O + NADH(2-) → (S)-NADHX(2-)  (cytosol)
   Genes: MJBMFKBN_02986
   Rhea 57364

Genes: MJBMFKBN_00346, MJBMFKBN_02986